Alanine, aspartate and glutamate metabolism in Limosilactobacillus reuteri
Subsystem of Lactobacillus reuteri strain JCM 1081 (Tjmoutinho/Lactobacillus), a genome-scale metabolic model of Limosilactobacillus reuteri. It holds 10 reactions and 12 genes.
The model file names no subsystems; reactions are grouped by the subsystem or pathway that their identifiers have in BiGG, VMH, KEGG or MetaCyc, so a group may be only a fragment of its pathway.

1. Succinate-semialdehyde:NADP+ oxidoreductase, EC 1.2.1.16, 1.2.1.79
   H2O + NADP + 4-Oxobutanoate → NADPH + Succinate + 2 H+  (cytosol)
   Genes: 1598_._309_._peg_._975

2. N-Acetyl-L-aspartate amidohydrolase, EC 3.5.1.15
   H2O + N-Acetyl-L-aspartate ⇌ Acetate + L-Aspartate  (cytosol)
   Genes: 1598_._309_._peg_._2308

3. L-Aspartate:ammonia ligase (AMP-forming), EC 6.3.1.1, 6.3.5.4
   ATP + NH3 + L-Aspartate → PPi + AMP + 2 H+ + L-Asparagine  (cytosol)
   Genes: 1598_._309_._peg_._207

4. L-Aspartate:2-oxoglutarate aminotransferase, EC 2.6.1.1
   2-Oxoglutarate + L-Aspartate ⇌ L-Glutamate + Oxaloacetate  (cytosol)
   Genes: 1598_._309_._peg_._1117 or 1598_._309_._peg_._179 or 1598_._309_._peg_._46 or 1598_._309_._peg_._469

5. L-Glutamate:ammonia ligase (ADP-forming), EC 6.3.1.2
   ATP + NH3 + L-Glutamate → ADP + Phosphate + L-Glutamine + H+  (cytosol)
   Genes: 1598_._309_._peg_._472

6. L-Glutamine amidohydrolase, EC 3.5.1.2, 3.5.1.38, 6.3.5.4
   H2O + L-Glutamine → NH3 + L-Glutamate  (cytosol)
   Genes: 1598_._309_._peg_._526

7. L-Citrulline:L-aspartate ligase (AMP-forming), EC 6.3.4.5
   ATP + L-Aspartate + Citrulline ⇌ PPi + AMP + 2 H+ + L-Argininosuccinate  (cytosol)
   Genes: 1598_._309_._peg_._143

8. 2-(Nomega-L-arginino)succinate arginine-lyase (fumarate-forming), EC 4.3.2.1
   L-Argininosuccinate ⇌ L-Arginine + Fumarate  (cytosol)
   Genes: 1598_._309_._peg_._144

9. Succinate-semialdehyde:NAD+ oxidoreductase, EC 1.2.1.16, 1.2.1.24
   H2O + NAD + 4-Oxobutanoate → NADH + Succinate + 2 H+  (cytosol)
   Genes: 1598_._309_._peg_._975

10. Carbon-dioxide:ammonia ligase (ADP-forming,carbamate-phosphorylating), EC 6.3.4.16, 6.3.4.16-
   H2O + 2 ATP + CO2 + NH3 ⇌ 2 ADP + Phosphate + 3 H+ + Carbamoylphosphate  (cytosol)
   Genes: 1598_._309_._peg_._2266

Genes: 1598_._309_._peg_._975, 1598_._309_._peg_._144, 1598_._309_._peg_._2308, 1598_._309_._peg_._207, 1598_._309_._peg_._472, 1598_._309_._peg_._2266, 1598_._309_._peg_._526, 1598_._309_._peg_._1117, 1598_._309_._peg_._179, 1598_._309_._peg_._46, 1598_._309_._peg_._469, 1598_._309_._peg_._143